Transport in Saccharomyces cerevisiae S288C (part 6 of 47)
Subsystem of modelSCE_Glucoseoxidase (edkerk/pcSecYeastSpecies), a genome-scale metabolic model of Saccharomyces cerevisiae S288C. It holds 9745 reactions and 290 genes.
The model file names no subsystems; reactions are grouped by the subsystem or pathway that their identifiers have in BiGG, VMH, KEGG or MetaCyc, so a group may be only a fragment of its pathway.

1078. 1-acylglycerophosphocholine (16:1) transport, ER membrane-lipid particle (r_3748)
   1-acylglycerophosphocholine (16:1) [endoplasmic reticulum membrane] <-> 1-acylglycerophosphocholine (16:1) [lipid particle]

1079. 1-acylglycerophosphocholine (18:0) transport, ER membrane-lipid particle (r_3749)
   1-acylglycerophosphocholine (18:0) [endoplasmic reticulum membrane] <-> 1-acylglycerophosphocholine (18:0) [lipid particle]

1080. 1-acylglycerophosphocholine (18:1) transport, ER membrane-lipid particle (r_3750)
   1-acylglycerophosphocholine (18:1) [endoplasmic reticulum membrane] <-> 1-acylglycerophosphocholine (18:1) [lipid particle]

1081. 1-acylglycerophosphoethanolamine (16:0) transport, ER membrane-lipid particle (r_3751)
   1-acylglycerophosphoethanolamine (16:0) [endoplasmic reticulum membrane] <-> 1-acylglycerophosphoethanolamine (16:0) [lipid particle]

1082. 1-acylglycerophosphoethanolamine (16:1) transport, ER membrane-lipid particle (r_3752)
   1-acylglycerophosphoethanolamine (16:1) [endoplasmic reticulum membrane] <-> 1-acylglycerophosphoethanolamine (16:1) [lipid particle]

1083. 1-acylglycerophosphoethanolamine (18:0) transport, ER membrane-lipid particle (r_3753)
   1-acylglycerophosphoethanolamine (18:0) [endoplasmic reticulum membrane] <-> 1-acylglycerophosphoethanolamine (18:0) [lipid particle]

1084. 1-acylglycerophosphoethanolamine (18:1) transport, ER membrane-lipid particle (r_3754)
   1-acylglycerophosphoethanolamine (18:1) [endoplasmic reticulum membrane] <-> 1-acylglycerophosphoethanolamine (18:1) [lipid particle]

1085. phosphatidate (1-16:0, 2-18:1) transport, lipid particle-ER membrane (r_3755)
   phosphatidate (1-16:0, 2-18:1) [lipid particle] <-> phosphatidate (1-16:0, 2-18:1) [endoplasmic reticulum membrane]

1086. phosphatidate (1-16:0, 2-18:1) transport, ER membrane-mitochondrial membrane (r_3763)
   phosphatidate (1-16:0, 2-18:1) [endoplasmic reticulum membrane] <-> phosphatidate (1-16:0, 2-18:1) [mitochondrial membrane]

1087. phosphatidate (1-16:0, 2-18:1) transport, ER membrane-Golgi membrane (r_3801)
   phosphatidate (1-16:0, 2-18:1) [endoplasmic reticulum membrane] <-> phosphatidate (1-16:0, 2-18:1) [Golgi membrane]

1088. phosphatidate (1-16:0, 2-18:1) transport, ER membrane-vacuolar membrane (r_3833)
   phosphatidate (1-16:0, 2-18:1) [endoplasmic reticulum membrane] <-> phosphatidate (1-16:0, 2-18:1) [vacuolar membrane]

1089. phosphatidate (1-16:0, 2-18:1) transport, cell envelope-ER membrane (r_3907)
   phosphatidate (1-16:0, 2-18:1) [cell envelope] <-> phosphatidate (1-16:0, 2-18:1) [endoplasmic reticulum membrane]

1090. phosphatidate (1-16:0, 2-18:1) [endoplasmic reticulum membrane] SLIME rxn (r_4081)
   phosphatidate (1-16:0, 2-18:1) [endoplasmic reticulum membrane] -> 0.256429 C16:0 chain [cytoplasm] + 0.282467 C18:1 chain [cytoplasm] + 0.67494 phosphatidate backbone [endoplasmic reticulum membrane]

1091. phosphatidate transport (r_4057)
   phosphatidate backbone [endoplasmic reticulum membrane] -> phosphatidate backbone [cytoplasm]

1092. phosphatidate (1-16:1, 2-18:1) transport, lipid particle-ER membrane (r_3756)
   phosphatidate (1-16:1, 2-18:1) [lipid particle] <-> phosphatidate (1-16:1, 2-18:1) [endoplasmic reticulum membrane]

1093. phosphatidate (1-16:1, 2-18:1) transport, ER membrane-mitochondrial membrane (r_3764)
   phosphatidate (1-16:1, 2-18:1) [endoplasmic reticulum membrane] <-> phosphatidate (1-16:1, 2-18:1) [mitochondrial membrane]

1094. phosphatidate (1-16:1, 2-18:1) transport, ER membrane-Golgi membrane (r_3802)
   phosphatidate (1-16:1, 2-18:1) [endoplasmic reticulum membrane] <-> phosphatidate (1-16:1, 2-18:1) [Golgi membrane]

1095. phosphatidate (1-16:1, 2-18:1) transport, ER membrane-vacuolar membrane (r_3834)
   phosphatidate (1-16:1, 2-18:1) [endoplasmic reticulum membrane] <-> phosphatidate (1-16:1, 2-18:1) [vacuolar membrane]

1096. phosphatidate (1-16:1, 2-18:1) transport, cell envelope-ER membrane (r_3908)
   phosphatidate (1-16:1, 2-18:1) [cell envelope] <-> phosphatidate (1-16:1, 2-18:1) [endoplasmic reticulum membrane]

1097. phosphatidate (1-16:1, 2-18:1) [endoplasmic reticulum membrane] SLIME rxn (r_4083)
   phosphatidate (1-16:1, 2-18:1) [endoplasmic reticulum membrane] -> 0.254413 C16:1 chain [cytoplasm] + 0.282467 C18:1 chain [cytoplasm] + 0.672924 phosphatidate backbone [endoplasmic reticulum membrane]

1098. phosphatidate (1-18:0, 2-18:1) transport, lipid particle-ER membrane (r_3757)
   phosphatidate (1-18:0, 2-18:1) [lipid particle] <-> phosphatidate (1-18:0, 2-18:1) [endoplasmic reticulum membrane]

1099. phosphatidate (1-18:0, 2-18:1) transport, ER membrane-Golgi membrane (r_3803)
   phosphatidate (1-18:0, 2-18:1) [endoplasmic reticulum membrane] <-> phosphatidate (1-18:0, 2-18:1) [Golgi membrane]

1100. phosphatidate (1-18:0, 2-18:1) transport, ER membrane-vacuolar membrane (r_3835)
   phosphatidate (1-18:0, 2-18:1) [endoplasmic reticulum membrane] <-> phosphatidate (1-18:0, 2-18:1) [vacuolar membrane]

1101. phosphatidate (1-18:0, 2-18:1) transport, cell envelope-ER membrane (r_3909)
   phosphatidate (1-18:0, 2-18:1) [cell envelope] <-> phosphatidate (1-18:0, 2-18:1) [endoplasmic reticulum membrane]

1102. phosphatidate (1-18:0, 2-18:1) [endoplasmic reticulum membrane] SLIME rxn (r_4085)
   phosphatidate (1-18:0, 2-18:1) [endoplasmic reticulum membrane] -> 0.284483 C18:0 chain [cytoplasm] + 0.282467 C18:1 chain [cytoplasm] + 0.702993 phosphatidate backbone [endoplasmic reticulum membrane]

1103. phosphatidate (1-18:1, 2-18:1) transport, lipid particle-ER membrane (r_3758)
   phosphatidate (1-18:1, 2-18:1) [lipid particle] <-> phosphatidate (1-18:1, 2-18:1) [endoplasmic reticulum membrane]

1104. phosphatidate (1-18:1, 2-18:1) transport, ER membrane-Golgi membrane (r_3804)
   phosphatidate (1-18:1, 2-18:1) [endoplasmic reticulum membrane] <-> phosphatidate (1-18:1, 2-18:1) [Golgi membrane]

1105. phosphatidate (1-18:1, 2-18:1) transport, ER membrane-vacuolar membrane (r_3836)
   phosphatidate (1-18:1, 2-18:1) [endoplasmic reticulum membrane] <-> phosphatidate (1-18:1, 2-18:1) [vacuolar membrane]

1106. phosphatidate (1-18:1, 2-18:1) transport, cell envelope-ER membrane (r_3910)
   phosphatidate (1-18:1, 2-18:1) [cell envelope] <-> phosphatidate (1-18:1, 2-18:1) [endoplasmic reticulum membrane]

1107. phosphatidate (1-18:1, 2-18:1) [endoplasmic reticulum membrane] SLIME rxn (r_4087)
   phosphatidate (1-18:1, 2-18:1) [endoplasmic reticulum membrane] -> 0.564934 C18:1 chain [cytoplasm] + 0.700978 phosphatidate backbone [endoplasmic reticulum membrane]

1108. phosphatidylethanolamine (1-16:0, 2-16:1) transport, mitochondrial membrane-ER membrane (r_3773)
   phosphatidylethanolamine (1-16:0, 2-16:1) [mitochondrial membrane] <-> phosphatidylethanolamine (1-16:0, 2-16:1) [endoplasmic reticulum membrane]

1109. phosphatidylethanolamine (1-16:0, 2-16:1) transport, ER membrane-lipid particle (r_3739)
   phosphatidylethanolamine (1-16:0, 2-16:1) [endoplasmic reticulum membrane] <-> phosphatidylethanolamine (1-16:0, 2-16:1) [lipid particle]

1110. phosphatidylethanolamine (1-16:0, 2-16:1) transport, Golgi membrane-ER membrane (r_3821_rvs)
   phosphatidylethanolamine (1-16:0, 2-16:1) [endoplasmic reticulum membrane] -> phosphatidylethanolamine (1-16:0, 2-16:1) [Golgi membrane]
   Genes: DRS2

1111. phosphatidylethanolamine (1-16:0, 2-16:1) transport, Golgi membrane-ER membrane (r_3821_fwd)
   phosphatidylethanolamine (1-16:0, 2-16:1) [Golgi membrane] -> phosphatidylethanolamine (1-16:0, 2-16:1) [endoplasmic reticulum membrane]
   Genes: DRS2

1112. phosphatidylethanolamine (1-16:0, 2-16:1) transport, vacuolar membrane-ER membrane (r_3853)
   phosphatidylethanolamine (1-16:0, 2-16:1) [vacuolar membrane] <-> phosphatidylethanolamine (1-16:0, 2-16:1) [endoplasmic reticulum membrane]

1113. phosphatidylethanolamine (1-16:0, 2-16:1) transport, ER membrane-cell envelope (r_3885_fwd)
   phosphatidylethanolamine (1-16:0, 2-16:1) [endoplasmic reticulum membrane] -> phosphatidylethanolamine (1-16:0, 2-16:1) [cell envelope]
   Genes: DRS2

1114. phosphatidylethanolamine (1-16:0, 2-16:1) transport, ER membrane-cell envelope (r_3885_rvs)
   phosphatidylethanolamine (1-16:0, 2-16:1) [cell envelope] -> phosphatidylethanolamine (1-16:0, 2-16:1) [endoplasmic reticulum membrane]
   Genes: DRS2

1115. phosphatidylethanolamine (1-16:0, 2-16:1) [endoplasmic reticulum membrane] SLIME rxn (r_3997)
   phosphatidylethanolamine (1-16:0, 2-16:1) [endoplasmic reticulum membrane] -> 0.256429 C16:0 chain [cytoplasm] + 0.254413 C16:1 chain [cytoplasm] + 0.689954 phosphatidylethanolamine backbone [endoplasmic reticulum membrane]

1116. phosphatidylethanolamine transport, ER membrane-cytoplasm (r_4005)
   phosphatidylethanolamine backbone [endoplasmic reticulum membrane] <-> phosphatidylethanolamine backbone [cytoplasm]

1117. phosphatidylethanolamine (1-16:1, 2-16:1) transport, mitochondrial membrane-ER membrane (r_3774)
   phosphatidylethanolamine (1-16:1, 2-16:1) [mitochondrial membrane] <-> phosphatidylethanolamine (1-16:1, 2-16:1) [endoplasmic reticulum membrane]

1118. phosphatidylethanolamine (1-16:1, 2-16:1) transport, ER membrane-lipid particle (r_3740)
   phosphatidylethanolamine (1-16:1, 2-16:1) [endoplasmic reticulum membrane] <-> phosphatidylethanolamine (1-16:1, 2-16:1) [lipid particle]

1119. phosphatidylethanolamine (1-16:1, 2-16:1) transport, Golgi membrane-ER membrane (r_3822_rvs)
   phosphatidylethanolamine (1-16:1, 2-16:1) [endoplasmic reticulum membrane] -> phosphatidylethanolamine (1-16:1, 2-16:1) [Golgi membrane]
   Genes: DRS2

1120. phosphatidylethanolamine (1-16:1, 2-16:1) transport, Golgi membrane-ER membrane (r_3822_fwd)
   phosphatidylethanolamine (1-16:1, 2-16:1) [Golgi membrane] -> phosphatidylethanolamine (1-16:1, 2-16:1) [endoplasmic reticulum membrane]
   Genes: DRS2

1121. phosphatidylethanolamine (1-16:1, 2-16:1) transport, vacuolar membrane-ER membrane (r_3854)
   phosphatidylethanolamine (1-16:1, 2-16:1) [vacuolar membrane] <-> phosphatidylethanolamine (1-16:1, 2-16:1) [endoplasmic reticulum membrane]

1122. phosphatidylethanolamine (1-16:1, 2-16:1) transport, ER membrane-cell envelope (r_3886_fwd)
   phosphatidylethanolamine (1-16:1, 2-16:1) [endoplasmic reticulum membrane] -> phosphatidylethanolamine (1-16:1, 2-16:1) [cell envelope]
   Genes: DRS2

1123. phosphatidylethanolamine (1-16:1, 2-16:1) transport, ER membrane-cell envelope (r_3886_rvs)
   phosphatidylethanolamine (1-16:1, 2-16:1) [cell envelope] -> phosphatidylethanolamine (1-16:1, 2-16:1) [endoplasmic reticulum membrane]
   Genes: DRS2

1124. phosphatidylethanolamine (1-16:1, 2-16:1) [endoplasmic reticulum membrane] SLIME rxn (r_3998)
   phosphatidylethanolamine (1-16:1, 2-16:1) [endoplasmic reticulum membrane] -> 0.508826 C16:1 chain [cytoplasm] + 0.687939 phosphatidylethanolamine backbone [endoplasmic reticulum membrane]

1125. GPI-anchor assembly, step 6 (r_4705)
   phosphatidylethanolamine (1-16:1, 2-16:1) [endoplasmic reticulum membrane] + 6-O-(alpha-D-mannosyl-(1-4)-alpha-D-glucosaminyl)-O-acyl-1-phosphatidyl-1D-myo-inositol [endoplasmic reticulum] -> diglyceride (1-16:1, 2-16:1) [endoplasmic reticulum membrane] + 6-O-{2-O-((2-aminoethyl)phosphoryl)-alpha-D-mannosyl-(1-4)-alpha-D-glucosaminyl}-O-acyl-1-phosphatidyl-1D-myo-inositol [endoplasmic reticulum]
   Genes: MCD4

1126. GPI-anchor assembly, step 10 (r_4709_1)
   phosphatidylethanolamine (1-16:1, 2-16:1) [endoplasmic reticulum membrane] + 6-O-alpha-D-mannosyl-(1-2)-{alpha-D-mannosyl-(1-2)-alpha-D-mannosyl-(1-6)-2-O-((2-aminoethyl)phosphoryl)-alpha-D-mannosyl-(1-4)-alpha-D-glucosaminyl}-O-acyl-1-phosphatidyl-1D-myo-inositol [endoplasmic reticulum] -> diglyceride (1-16:1, 2-16:1) [endoplasmic reticulum membrane] + 6-O-alpha-D-mannosyl-(1-2)-{alpha-D-mannosyl-2-O-((2-aminoethyl)phosphoryl)-(1-2)-alpha-D-mannosyl-(1-6)-2-O-((2-aminoethyl)phosphoryl)-alpha-D-mannosyl-(1-4)-alpha-D-glucosaminyl}-O-acyl-1-phosphatidyl-1D-myo-inositol [endoplasmic reticulum]
   Genes: GPI13

1127. GPI-anchor assembly, step 11 (r_4710_1)
   phosphatidylethanolamine (1-16:1, 2-16:1) [endoplasmic reticulum membrane] + 6-O-alpha-D-mannosyl-(1-2)-{alpha-D-mannosyl-2-O-((2-aminoethyl)phosphoryl)-(1-2)-alpha-D-mannosyl-(1-6)-2-O-((2-aminoethyl)phosphoryl)-alpha-D-mannosyl-(1-4)-alpha-D-glucosaminyl}-O-acyl-1-phosphatidyl-1D-myo-inositol [endoplasmic reticulum] -> diglyceride (1-16:1, 2-16:1) [endoplasmic reticulum membrane] + 6-O-2-O-((2-aminoethyl)phosphoryl)-alpha-D-mannosyl-(1-2)-{alpha-D-mannosyl-2-O-((2-aminoethyl)phosphoryl)-(1-2)-alpha-D-mannosyl-(1-6)-2-O-((2-aminoethyl)phosphoryl)-alpha-D-mannosyl-(1-4)-alpha-D-glucosaminyl}-O-acyl-1-phosphatidyl-1D-myo-inositol [endoplasmic reticulum]
   Genes: LAS21

1128. GPI-anchor assembly, step 11 (r_4710_2)
   phosphatidylethanolamine (1-16:1, 2-16:1) [endoplasmic reticulum membrane] + 6-O-alpha-D-mannosyl-(1-2)-{alpha-D-mannosyl-2-O-((2-aminoethyl)phosphoryl)-(1-2)-alpha-D-mannosyl-(1-6)-2-O-((2-aminoethyl)phosphoryl)-alpha-D-mannosyl-(1-4)-alpha-D-glucosaminyl}-O-acyl-1-phosphatidyl-1D-myo-inositol [endoplasmic reticulum] -> diglyceride (1-16:1, 2-16:1) [endoplasmic reticulum membrane] + 6-O-2-O-((2-aminoethyl)phosphoryl)-alpha-D-mannosyl-(1-2)-{alpha-D-mannosyl-2-O-((2-aminoethyl)phosphoryl)-(1-2)-alpha-D-mannosyl-(1-6)-2-O-((2-aminoethyl)phosphoryl)-alpha-D-mannosyl-(1-4)-alpha-D-glucosaminyl}-O-acyl-1-phosphatidyl-1D-myo-inositol [endoplasmic reticulum]
   Genes: GPI11

1129. GPI-anchor assembly, step 10 (r_4709_2)
   phosphatidylethanolamine (1-16:1, 2-16:1) [endoplasmic reticulum membrane] + 6-O-alpha-D-mannosyl-(1-2)-{alpha-D-mannosyl-(1-2)-alpha-D-mannosyl-(1-6)-2-O-((2-aminoethyl)phosphoryl)-alpha-D-mannosyl-(1-4)-alpha-D-glucosaminyl}-O-acyl-1-phosphatidyl-1D-myo-inositol [endoplasmic reticulum] -> diglyceride (1-16:1, 2-16:1) [endoplasmic reticulum membrane] + 6-O-alpha-D-mannosyl-(1-2)-{alpha-D-mannosyl-2-O-((2-aminoethyl)phosphoryl)-(1-2)-alpha-D-mannosyl-(1-6)-2-O-((2-aminoethyl)phosphoryl)-alpha-D-mannosyl-(1-4)-alpha-D-glucosaminyl}-O-acyl-1-phosphatidyl-1D-myo-inositol [endoplasmic reticulum]
   Genes: GPI11

1130. phosphatidylethanolamine (1-18:0, 2-16:1) transport, mitochondrial membrane-ER membrane (r_3775)
   phosphatidylethanolamine (1-18:0, 2-16:1) [mitochondrial membrane] <-> phosphatidylethanolamine (1-18:0, 2-16:1) [endoplasmic reticulum membrane]

1131. phosphatidylethanolamine (1-18:0, 2-16:1) transport, ER membrane-lipid particle (r_3741)
   phosphatidylethanolamine (1-18:0, 2-16:1) [endoplasmic reticulum membrane] <-> phosphatidylethanolamine (1-18:0, 2-16:1) [lipid particle]

1132. phosphatidylethanolamine (1-18:0, 2-16:1) transport, Golgi membrane-ER membrane (r_3823_rvs)
   phosphatidylethanolamine (1-18:0, 2-16:1) [endoplasmic reticulum membrane] -> phosphatidylethanolamine (1-18:0, 2-16:1) [Golgi membrane]
   Genes: DRS2

1133. phosphatidylethanolamine (1-18:0, 2-16:1) transport, Golgi membrane-ER membrane (r_3823_fwd)
   phosphatidylethanolamine (1-18:0, 2-16:1) [Golgi membrane] -> phosphatidylethanolamine (1-18:0, 2-16:1) [endoplasmic reticulum membrane]
   Genes: DRS2

1134. phosphatidylethanolamine (1-18:0, 2-16:1) transport, vacuolar membrane-ER membrane (r_3855)
   phosphatidylethanolamine (1-18:0, 2-16:1) [vacuolar membrane] <-> phosphatidylethanolamine (1-18:0, 2-16:1) [endoplasmic reticulum membrane]

1135. phosphatidylethanolamine (1-18:0, 2-16:1) transport, ER membrane-cell envelope (r_3887_fwd)
   phosphatidylethanolamine (1-18:0, 2-16:1) [endoplasmic reticulum membrane] -> phosphatidylethanolamine (1-18:0, 2-16:1) [cell envelope]
   Genes: DRS2

1136. phosphatidylethanolamine (1-18:0, 2-16:1) transport, ER membrane-cell envelope (r_3887_rvs)
   phosphatidylethanolamine (1-18:0, 2-16:1) [cell envelope] -> phosphatidylethanolamine (1-18:0, 2-16:1) [endoplasmic reticulum membrane]
   Genes: DRS2

1137. phosphatidylethanolamine (1-18:0, 2-16:1) [endoplasmic reticulum membrane] SLIME rxn (r_3999)
   phosphatidylethanolamine (1-18:0, 2-16:1) [endoplasmic reticulum membrane] -> 0.284483 C18:0 chain [cytoplasm] + 0.254413 C16:1 chain [cytoplasm] + 0.718008 phosphatidylethanolamine backbone [endoplasmic reticulum membrane]

1138. phosphatidylethanolamine (1-18:1, 2-16:1) transport, mitochondrial membrane-ER membrane (r_3776)
   phosphatidylethanolamine (1-18:1, 2-16:1) [mitochondrial membrane] <-> phosphatidylethanolamine (1-18:1, 2-16:1) [endoplasmic reticulum membrane]

1139. phosphatidylethanolamine (1-18:1, 2-16:1) transport, ER membrane-lipid particle (r_3742)
   phosphatidylethanolamine (1-18:1, 2-16:1) [endoplasmic reticulum membrane] <-> phosphatidylethanolamine (1-18:1, 2-16:1) [lipid particle]

1140. phosphatidylethanolamine (1-18:1, 2-16:1) transport, Golgi membrane-ER membrane (r_3824_rvs)
   phosphatidylethanolamine (1-18:1, 2-16:1) [endoplasmic reticulum membrane] -> phosphatidylethanolamine (1-18:1, 2-16:1) [Golgi membrane]
   Genes: DRS2

1141. phosphatidylethanolamine (1-18:1, 2-16:1) transport, Golgi membrane-ER membrane (r_3824_fwd)
   phosphatidylethanolamine (1-18:1, 2-16:1) [Golgi membrane] -> phosphatidylethanolamine (1-18:1, 2-16:1) [endoplasmic reticulum membrane]
   Genes: DRS2

1142. phosphatidylethanolamine (1-18:1, 2-16:1) transport, vacuolar membrane-ER membrane (r_3856)
   phosphatidylethanolamine (1-18:1, 2-16:1) [vacuolar membrane] <-> phosphatidylethanolamine (1-18:1, 2-16:1) [endoplasmic reticulum membrane]

1143. phosphatidylethanolamine (1-18:1, 2-16:1) transport, ER membrane-cell envelope (r_3888_fwd)
   phosphatidylethanolamine (1-18:1, 2-16:1) [endoplasmic reticulum membrane] -> phosphatidylethanolamine (1-18:1, 2-16:1) [cell envelope]
   Genes: DRS2

1144. phosphatidylethanolamine (1-18:1, 2-16:1) transport, ER membrane-cell envelope (r_3888_rvs)
   phosphatidylethanolamine (1-18:1, 2-16:1) [cell envelope] -> phosphatidylethanolamine (1-18:1, 2-16:1) [endoplasmic reticulum membrane]
   Genes: DRS2

1145. phosphatidylethanolamine (1-18:1, 2-16:1) [endoplasmic reticulum membrane] SLIME rxn (r_4000)
   phosphatidylethanolamine (1-18:1, 2-16:1) [endoplasmic reticulum membrane] -> 0.254413 C16:1 chain [cytoplasm] + 0.282467 C18:1 chain [cytoplasm] + 0.715992 phosphatidylethanolamine backbone [endoplasmic reticulum membrane]

1146. phosphatidylethanolamine (1-16:0, 2-18:1) transport, mitochondrial membrane-ER membrane (r_3777)
   phosphatidylethanolamine (1-16:0, 2-18:1) [mitochondrial membrane] <-> phosphatidylethanolamine (1-16:0, 2-18:1) [endoplasmic reticulum membrane]

1147. phosphatidylethanolamine (1-16:0, 2-18:1) transport, ER membrane-lipid particle (r_3743)
   phosphatidylethanolamine (1-16:0, 2-18:1) [endoplasmic reticulum membrane] <-> phosphatidylethanolamine (1-16:0, 2-18:1) [lipid particle]

1148. phosphatidylethanolamine (1-16:0, 2-18:1) transport, Golgi membrane-ER membrane (r_3825_rvs)
   phosphatidylethanolamine (1-16:0, 2-18:1) [endoplasmic reticulum membrane] -> phosphatidylethanolamine (1-16:0, 2-18:1) [Golgi membrane]
   Genes: DRS2

1149. phosphatidylethanolamine (1-16:0, 2-18:1) transport, Golgi membrane-ER membrane (r_3825_fwd)
   phosphatidylethanolamine (1-16:0, 2-18:1) [Golgi membrane] -> phosphatidylethanolamine (1-16:0, 2-18:1) [endoplasmic reticulum membrane]
   Genes: DRS2

1150. phosphatidylethanolamine (1-16:0, 2-18:1) transport, vacuolar membrane-ER membrane (r_3857)
   phosphatidylethanolamine (1-16:0, 2-18:1) [vacuolar membrane] <-> phosphatidylethanolamine (1-16:0, 2-18:1) [endoplasmic reticulum membrane]

1151. phosphatidylethanolamine (1-16:0, 2-18:1) transport, ER membrane-cell envelope (r_3889_fwd)
   phosphatidylethanolamine (1-16:0, 2-18:1) [endoplasmic reticulum membrane] -> phosphatidylethanolamine (1-16:0, 2-18:1) [cell envelope]
   Genes: DRS2

1152. phosphatidylethanolamine (1-16:0, 2-18:1) transport, ER membrane-cell envelope (r_3889_rvs)
   phosphatidylethanolamine (1-16:0, 2-18:1) [cell envelope] -> phosphatidylethanolamine (1-16:0, 2-18:1) [endoplasmic reticulum membrane]
   Genes: DRS2

1153. phosphatidylethanolamine (1-16:0, 2-18:1) [endoplasmic reticulum membrane] SLIME rxn (r_4001)
   phosphatidylethanolamine (1-16:0, 2-18:1) [endoplasmic reticulum membrane] -> 0.256429 C16:0 chain [cytoplasm] + 0.282467 C18:1 chain [cytoplasm] + 0.718008 phosphatidylethanolamine backbone [endoplasmic reticulum membrane]

1154. phosphatidylethanolamine (1-16:1, 2-18:1) transport, mitochondrial membrane-ER membrane (r_3778)
   phosphatidylethanolamine (1-16:1, 2-18:1) [mitochondrial membrane] <-> phosphatidylethanolamine (1-16:1, 2-18:1) [endoplasmic reticulum membrane]

1155. phosphatidylethanolamine (1-16:1, 2-18:1) transport, ER membrane-lipid particle (r_3744)
   phosphatidylethanolamine (1-16:1, 2-18:1) [endoplasmic reticulum membrane] <-> phosphatidylethanolamine (1-16:1, 2-18:1) [lipid particle]

1156. phosphatidylethanolamine (1-16:1, 2-18:1) transport, Golgi membrane-ER membrane (r_3826_rvs)
   phosphatidylethanolamine (1-16:1, 2-18:1) [endoplasmic reticulum membrane] -> phosphatidylethanolamine (1-16:1, 2-18:1) [Golgi membrane]
   Genes: DRS2

1157. phosphatidylethanolamine (1-16:1, 2-18:1) transport, Golgi membrane-ER membrane (r_3826_fwd)
   phosphatidylethanolamine (1-16:1, 2-18:1) [Golgi membrane] -> phosphatidylethanolamine (1-16:1, 2-18:1) [endoplasmic reticulum membrane]
   Genes: DRS2

1158. phosphatidylethanolamine (1-16:1, 2-18:1) transport, vacuolar membrane-ER membrane (r_3858)
   phosphatidylethanolamine (1-16:1, 2-18:1) [vacuolar membrane] <-> phosphatidylethanolamine (1-16:1, 2-18:1) [endoplasmic reticulum membrane]

1159. phosphatidylethanolamine (1-16:1, 2-18:1) transport, ER membrane-cell envelope (r_3890_fwd)
   phosphatidylethanolamine (1-16:1, 2-18:1) [endoplasmic reticulum membrane] -> phosphatidylethanolamine (1-16:1, 2-18:1) [cell envelope]
   Genes: DRS2

1160. phosphatidylethanolamine (1-16:1, 2-18:1) transport, ER membrane-cell envelope (r_3890_rvs)
   phosphatidylethanolamine (1-16:1, 2-18:1) [cell envelope] -> phosphatidylethanolamine (1-16:1, 2-18:1) [endoplasmic reticulum membrane]
   Genes: DRS2

1161. phosphatidylethanolamine (1-16:1, 2-18:1) [endoplasmic reticulum membrane] SLIME rxn (r_4002)
   phosphatidylethanolamine (1-16:1, 2-18:1) [endoplasmic reticulum membrane] -> 0.254413 C16:1 chain [cytoplasm] + 0.282467 C18:1 chain [cytoplasm] + 0.715992 phosphatidylethanolamine backbone [endoplasmic reticulum membrane]

1162. phosphatidylethanolamine (1-18:0, 2-18:1) transport, mitochondrial membrane-ER membrane (r_3779)
   phosphatidylethanolamine (1-18:0, 2-18:1) [mitochondrial membrane] <-> phosphatidylethanolamine (1-18:0, 2-18:1) [endoplasmic reticulum membrane]

1163. phosphatidylethanolamine (1-18:0, 2-18:1) transport, ER membrane-lipid particle (r_3745)
   phosphatidylethanolamine (1-18:0, 2-18:1) [endoplasmic reticulum membrane] <-> phosphatidylethanolamine (1-18:0, 2-18:1) [lipid particle]

1164. phosphatidylethanolamine (1-18:0, 2-18:1) transport, Golgi membrane-ER membrane (r_3827_rvs)
   phosphatidylethanolamine (1-18:0, 2-18:1) [endoplasmic reticulum membrane] -> phosphatidylethanolamine (1-18:0, 2-18:1) [Golgi membrane]
   Genes: DRS2

1165. phosphatidylethanolamine (1-18:0, 2-18:1) transport, Golgi membrane-ER membrane (r_3827_fwd)
   phosphatidylethanolamine (1-18:0, 2-18:1) [Golgi membrane] -> phosphatidylethanolamine (1-18:0, 2-18:1) [endoplasmic reticulum membrane]
   Genes: DRS2

1166. phosphatidylethanolamine (1-18:0, 2-18:1) transport, vacuolar membrane-ER membrane (r_3859)
   phosphatidylethanolamine (1-18:0, 2-18:1) [vacuolar membrane] <-> phosphatidylethanolamine (1-18:0, 2-18:1) [endoplasmic reticulum membrane]

1167. phosphatidylethanolamine (1-18:0, 2-18:1) transport, ER membrane-cell envelope (r_3891_fwd)
   phosphatidylethanolamine (1-18:0, 2-18:1) [endoplasmic reticulum membrane] -> phosphatidylethanolamine (1-18:0, 2-18:1) [cell envelope]
   Genes: DRS2

1168. phosphatidylethanolamine (1-18:0, 2-18:1) transport, ER membrane-cell envelope (r_3891_rvs)
   phosphatidylethanolamine (1-18:0, 2-18:1) [cell envelope] -> phosphatidylethanolamine (1-18:0, 2-18:1) [endoplasmic reticulum membrane]
   Genes: DRS2

1169. phosphatidylethanolamine (1-18:0, 2-18:1) [endoplasmic reticulum membrane] SLIME rxn (r_4003)
   phosphatidylethanolamine (1-18:0, 2-18:1) [endoplasmic reticulum membrane] -> 0.284483 C18:0 chain [cytoplasm] + 0.282467 C18:1 chain [cytoplasm] + 0.746062 phosphatidylethanolamine backbone [endoplasmic reticulum membrane]

1170. phosphatidylethanolamine (1-18:1, 2-18:1) transport, mitochondrial membrane-ER membrane (r_3780)
   phosphatidylethanolamine (1-18:1, 2-18:1) [mitochondrial membrane] <-> phosphatidylethanolamine (1-18:1, 2-18:1) [endoplasmic reticulum membrane]

1171. phosphatidylethanolamine (1-18:1, 2-18:1) transport, ER membrane-lipid particle (r_3746)
   phosphatidylethanolamine (1-18:1, 2-18:1) [endoplasmic reticulum membrane] <-> phosphatidylethanolamine (1-18:1, 2-18:1) [lipid particle]

1172. phosphatidylethanolamine (1-18:1, 2-18:1) transport, Golgi membrane-ER membrane (r_3828_rvs)
   phosphatidylethanolamine (1-18:1, 2-18:1) [endoplasmic reticulum membrane] -> phosphatidylethanolamine (1-18:1, 2-18:1) [Golgi membrane]
   Genes: DRS2

1173. phosphatidylethanolamine (1-18:1, 2-18:1) transport, Golgi membrane-ER membrane (r_3828_fwd)
   phosphatidylethanolamine (1-18:1, 2-18:1) [Golgi membrane] -> phosphatidylethanolamine (1-18:1, 2-18:1) [endoplasmic reticulum membrane]
   Genes: DRS2

1174. phosphatidylethanolamine (1-18:1, 2-18:1) transport, vacuolar membrane-ER membrane (r_3860)
   phosphatidylethanolamine (1-18:1, 2-18:1) [vacuolar membrane] <-> phosphatidylethanolamine (1-18:1, 2-18:1) [endoplasmic reticulum membrane]

1175. phosphatidylethanolamine (1-18:1, 2-18:1) transport, ER membrane-cell envelope (r_3892_fwd)
   phosphatidylethanolamine (1-18:1, 2-18:1) [endoplasmic reticulum membrane] -> phosphatidylethanolamine (1-18:1, 2-18:1) [cell envelope]
   Genes: DRS2

1176. phosphatidylethanolamine (1-18:1, 2-18:1) transport, ER membrane-cell envelope (r_3892_rvs)
   phosphatidylethanolamine (1-18:1, 2-18:1) [cell envelope] -> phosphatidylethanolamine (1-18:1, 2-18:1) [endoplasmic reticulum membrane]
   Genes: DRS2

1177. phosphatidylethanolamine (1-18:1, 2-18:1) [endoplasmic reticulum membrane] SLIME rxn (r_4004)
   phosphatidylethanolamine (1-18:1, 2-18:1) [endoplasmic reticulum membrane] -> 0.564934 C18:1 chain [cytoplasm] + 0.744046 phosphatidylethanolamine backbone [endoplasmic reticulum membrane]

1178. phosphatidylcholine (1-16:0, 2-16:1) transport, ER membrane-mitochondrial membrane (r_3781)
   phosphatidylcholine (1-16:0, 2-16:1) [endoplasmic reticulum membrane] <-> phosphatidylcholine (1-16:0, 2-16:1) [mitochondrial membrane]

1179. phosphatidylcholine (1-16:1, 2-16:1) transport, ER membrane-mitochondrial membrane (r_3782)
   phosphatidylcholine (1-16:1, 2-16:1) [endoplasmic reticulum membrane] <-> phosphatidylcholine (1-16:1, 2-16:1) [mitochondrial membrane]

1180. phosphatidylcholine (1-18:0, 2-16:1) transport, ER membrane-mitochondrial membrane (r_3783)
   phosphatidylcholine (1-18:0, 2-16:1) [endoplasmic reticulum membrane] <-> phosphatidylcholine (1-18:0, 2-16:1) [mitochondrial membrane]

1181. phosphatidylcholine (1-18:1, 2-16:1) transport, ER membrane-mitochondrial membrane (r_3784)
   phosphatidylcholine (1-18:1, 2-16:1) [endoplasmic reticulum membrane] <-> phosphatidylcholine (1-18:1, 2-16:1) [mitochondrial membrane]

1182. phosphatidylcholine (1-16:0, 2-18:1) transport, ER membrane-mitochondrial membrane (r_3785)
   phosphatidylcholine (1-16:0, 2-18:1) [endoplasmic reticulum membrane] <-> phosphatidylcholine (1-16:0, 2-18:1) [mitochondrial membrane]

1183. phosphatidylcholine (1-16:1, 2-18:1) transport, ER membrane-mitochondrial membrane (r_3786)
   phosphatidylcholine (1-16:1, 2-18:1) [endoplasmic reticulum membrane] <-> phosphatidylcholine (1-16:1, 2-18:1) [mitochondrial membrane]

1184. phosphatidylcholine (1-18:0, 2-18:1) transport, ER membrane-mitochondrial membrane (r_3787)
   phosphatidylcholine (1-18:0, 2-18:1) [endoplasmic reticulum membrane] <-> phosphatidylcholine (1-18:0, 2-18:1) [mitochondrial membrane]

1185. phosphatidylcholine (1-18:1, 2-18:1) transport, ER membrane-mitochondrial membrane (r_3788)
   phosphatidylcholine (1-18:1, 2-18:1) [endoplasmic reticulum membrane] <-> phosphatidylcholine (1-18:1, 2-18:1) [mitochondrial membrane]

1186. 1-phosphatidyl-1D-myo-inositol 3-phosphate (1-16:0, 2-16:1) transport, vacuolar membrane-ER membrane (r_3861)
   1-phosphatidyl-1D-myo-inositol 3-phosphate (1-16:0, 2-16:1) [vacuolar membrane] <-> 1-phosphatidyl-1D-myo-inositol 3-phosphate (1-16:0, 2-16:1) [endoplasmic reticulum membrane]

1187. 1-phosphatidyl-1D-myo-inositol 3-phosphate (1-16:1, 2-16:1) transport, vacuolar membrane-ER membrane (r_3862)
   1-phosphatidyl-1D-myo-inositol 3-phosphate (1-16:1, 2-16:1) [vacuolar membrane] <-> 1-phosphatidyl-1D-myo-inositol 3-phosphate (1-16:1, 2-16:1) [endoplasmic reticulum membrane]

1188. 1-phosphatidyl-1D-myo-inositol 3-phosphate (1-18:0, 2-16:1) transport, vacuolar membrane-ER membrane (r_3863)
   1-phosphatidyl-1D-myo-inositol 3-phosphate (1-18:0, 2-16:1) [vacuolar membrane] <-> 1-phosphatidyl-1D-myo-inositol 3-phosphate (1-18:0, 2-16:1) [endoplasmic reticulum membrane]

1189. 1-phosphatidyl-1D-myo-inositol 3-phosphate (1-18:1, 2-16:1) transport, vacuolar membrane-ER membrane (r_3864)
   1-phosphatidyl-1D-myo-inositol 3-phosphate (1-18:1, 2-16:1) [vacuolar membrane] <-> 1-phosphatidyl-1D-myo-inositol 3-phosphate (1-18:1, 2-16:1) [endoplasmic reticulum membrane]

1190. 1-phosphatidyl-1D-myo-inositol 3-phosphate (1-16:0, 2-18:1) transport, vacuolar membrane-ER membrane (r_3865)
   1-phosphatidyl-1D-myo-inositol 3-phosphate (1-16:0, 2-18:1) [vacuolar membrane] <-> 1-phosphatidyl-1D-myo-inositol 3-phosphate (1-16:0, 2-18:1) [endoplasmic reticulum membrane]

1191. 1-phosphatidyl-1D-myo-inositol 3-phosphate (1-16:1, 2-18:1) transport, vacuolar membrane-ER membrane (r_3866)
   1-phosphatidyl-1D-myo-inositol 3-phosphate (1-16:1, 2-18:1) [vacuolar membrane] <-> 1-phosphatidyl-1D-myo-inositol 3-phosphate (1-16:1, 2-18:1) [endoplasmic reticulum membrane]

1192. 1-phosphatidyl-1D-myo-inositol 3-phosphate (1-18:0, 2-18:1) transport, vacuolar membrane-ER membrane (r_3867)
   1-phosphatidyl-1D-myo-inositol 3-phosphate (1-18:0, 2-18:1) [vacuolar membrane] <-> 1-phosphatidyl-1D-myo-inositol 3-phosphate (1-18:0, 2-18:1) [endoplasmic reticulum membrane]

1193. 1-phosphatidyl-1D-myo-inositol 3-phosphate (1-18:1, 2-18:1) transport, vacuolar membrane-ER membrane (r_3868)
   1-phosphatidyl-1D-myo-inositol 3-phosphate (1-18:1, 2-18:1) [vacuolar membrane] <-> 1-phosphatidyl-1D-myo-inositol 3-phosphate (1-18:1, 2-18:1) [endoplasmic reticulum membrane]

1194. phosphatidylcholine (1-16:0, 2-16:1) transport, ER membrane-cell envelope (r_3877)
   phosphatidylcholine (1-16:0, 2-16:1) [endoplasmic reticulum membrane] <-> phosphatidylcholine (1-16:0, 2-16:1) [cell envelope]

1195. phosphatidylcholine (1-16:1, 2-16:1) transport, ER membrane-cell envelope (r_3878)
   phosphatidylcholine (1-16:1, 2-16:1) [endoplasmic reticulum membrane] <-> phosphatidylcholine (1-16:1, 2-16:1) [cell envelope]

1196. phosphatidylcholine (1-18:0, 2-16:1) transport, ER membrane-cell envelope (r_3879)
   phosphatidylcholine (1-18:0, 2-16:1) [endoplasmic reticulum membrane] <-> phosphatidylcholine (1-18:0, 2-16:1) [cell envelope]

1197. phosphatidylcholine (1-18:1, 2-16:1) transport, ER membrane-cell envelope (r_3880)
   phosphatidylcholine (1-18:1, 2-16:1) [endoplasmic reticulum membrane] <-> phosphatidylcholine (1-18:1, 2-16:1) [cell envelope]

1198. phosphatidylcholine (1-16:0, 2-18:1) transport, ER membrane-cell envelope (r_3881)
   phosphatidylcholine (1-16:0, 2-18:1) [endoplasmic reticulum membrane] <-> phosphatidylcholine (1-16:0, 2-18:1) [cell envelope]

1199. phosphatidylcholine (1-16:1, 2-18:1) transport, ER membrane-cell envelope (r_3882)
   phosphatidylcholine (1-16:1, 2-18:1) [endoplasmic reticulum membrane] <-> phosphatidylcholine (1-16:1, 2-18:1) [cell envelope]

1200. phosphatidylcholine (1-18:0, 2-18:1) transport, ER membrane-cell envelope (r_3883)
   phosphatidylcholine (1-18:0, 2-18:1) [endoplasmic reticulum membrane] <-> phosphatidylcholine (1-18:0, 2-18:1) [cell envelope]

1201. phosphatidylcholine (1-18:1, 2-18:1) transport, ER membrane-cell envelope (r_3884)
   phosphatidylcholine (1-18:1, 2-18:1) [endoplasmic reticulum membrane] <-> phosphatidylcholine (1-18:1, 2-18:1) [cell envelope]

1202. lignoceric acid transport, cell envelope-ER membrane (r_3901)
   lignoceric acid [cell envelope] <-> lignoceric acid [endoplasmic reticulum membrane]

1203. lignoceric acid transport, ER membrane-lipid particle (r_3683)
   lignoceric acid [endoplasmic reticulum membrane] <-> lignoceric acid [lipid particle]

1204. lignoceric acid transport, ER membrane-ER (r_3937)
   lignoceric acid [endoplasmic reticulum membrane] <-> lignoceric acid [endoplasmic reticulum]

1205. cerotic acid transport, cell envelope-ER membrane (r_3902)
   cerotic acid [cell envelope] <-> cerotic acid [endoplasmic reticulum membrane]

1206. cerotic acid transport, ER membrane-lipid particle (r_3684)
   cerotic acid [endoplasmic reticulum membrane] <-> cerotic acid [lipid particle]

1207. cerotic acid transport, ER membrane-ER (r_3938)
   cerotic acid [endoplasmic reticulum membrane] <-> cerotic acid [endoplasmic reticulum]

1208. phosphatidate (1-16:0, 2-16:1) transport, cell envelope-ER membrane (r_3903)
   phosphatidate (1-16:0, 2-16:1) [cell envelope] <-> phosphatidate (1-16:0, 2-16:1) [endoplasmic reticulum membrane]

1209. phosphatidate (1-16:0, 2-16:1) transport, ER membrane-mitochondrial membrane (r_3759)
   phosphatidate (1-16:0, 2-16:1) [endoplasmic reticulum membrane] <-> phosphatidate (1-16:0, 2-16:1) [mitochondrial membrane]

1210. phosphatidate (1-16:0, 2-16:1) transport, ER membrane-Golgi membrane (r_3797)
   phosphatidate (1-16:0, 2-16:1) [endoplasmic reticulum membrane] <-> phosphatidate (1-16:0, 2-16:1) [Golgi membrane]

1211. phosphatidate (1-16:0, 2-16:1) transport, ER membrane-vacuolar membrane (r_3829)
   phosphatidate (1-16:0, 2-16:1) [endoplasmic reticulum membrane] <-> phosphatidate (1-16:0, 2-16:1) [vacuolar membrane]

1212. phosphatidate (1-16:0, 2-16:1) [endoplasmic reticulum membrane] SLIME rxn (r_4080)
   phosphatidate (1-16:0, 2-16:1) [endoplasmic reticulum membrane] -> 0.256429 C16:0 chain [cytoplasm] + 0.254413 C16:1 chain [cytoplasm] + 0.64487 phosphatidate backbone [endoplasmic reticulum membrane]

1213. phosphatidate (1-16:1, 2-16:1) transport, cell envelope-ER membrane (r_3904)
   phosphatidate (1-16:1, 2-16:1) [cell envelope] <-> phosphatidate (1-16:1, 2-16:1) [endoplasmic reticulum membrane]

1214. phosphatidate (1-16:1, 2-16:1) transport, ER membrane-mitochondrial membrane (r_3760)
   phosphatidate (1-16:1, 2-16:1) [endoplasmic reticulum membrane] <-> phosphatidate (1-16:1, 2-16:1) [mitochondrial membrane]

1215. phosphatidate (1-16:1, 2-16:1) transport, ER membrane-Golgi membrane (r_3798)
   phosphatidate (1-16:1, 2-16:1) [endoplasmic reticulum membrane] <-> phosphatidate (1-16:1, 2-16:1) [Golgi membrane]

1216. phosphatidate (1-16:1, 2-16:1) transport, ER membrane-vacuolar membrane (r_3830)
   phosphatidate (1-16:1, 2-16:1) [endoplasmic reticulum membrane] <-> phosphatidate (1-16:1, 2-16:1) [vacuolar membrane]

1217. phosphatidate (1-16:1, 2-16:1) [endoplasmic reticulum membrane] SLIME rxn (r_4082)
   phosphatidate (1-16:1, 2-16:1) [endoplasmic reticulum membrane] -> 0.508826 C16:1 chain [cytoplasm] + 0.64487 phosphatidate backbone [endoplasmic reticulum membrane]

1218. phosphatidate (1-18:0, 2-16:1) transport, cell envelope-ER membrane (r_3905)
   phosphatidate (1-18:0, 2-16:1) [cell envelope] <-> phosphatidate (1-18:0, 2-16:1) [endoplasmic reticulum membrane]

1219. phosphatidate (1-18:0, 2-16:1) transport, ER membrane-mitochondrial membrane (r_3761)
   phosphatidate (1-18:0, 2-16:1) [endoplasmic reticulum membrane] <-> phosphatidate (1-18:0, 2-16:1) [mitochondrial membrane]

1220. phosphatidate (1-18:0, 2-16:1) transport, ER membrane-Golgi membrane (r_3799)
   phosphatidate (1-18:0, 2-16:1) [endoplasmic reticulum membrane] <-> phosphatidate (1-18:0, 2-16:1) [Golgi membrane]

1221. phosphatidate (1-18:0, 2-16:1) transport, ER membrane-vacuolar membrane (r_3831)
   phosphatidate (1-18:0, 2-16:1) [endoplasmic reticulum membrane] <-> phosphatidate (1-18:0, 2-16:1) [vacuolar membrane]

1222. phosphatidate (1-18:0, 2-16:1) [endoplasmic reticulum membrane] SLIME rxn (r_4084)
   phosphatidate (1-18:0, 2-16:1) [endoplasmic reticulum membrane] -> 0.284483 C18:0 chain [cytoplasm] + 0.254413 C16:1 chain [cytoplasm] + 0.67494 phosphatidate backbone [endoplasmic reticulum membrane]

1223. phosphatidate (1-18:1, 2-16:1) transport, cell envelope-ER membrane (r_3906)
   phosphatidate (1-18:1, 2-16:1) [cell envelope] <-> phosphatidate (1-18:1, 2-16:1) [endoplasmic reticulum membrane]

1224. phosphatidate (1-18:1, 2-16:1) transport, ER membrane-mitochondrial membrane (r_3762)
   phosphatidate (1-18:1, 2-16:1) [endoplasmic reticulum membrane] <-> phosphatidate (1-18:1, 2-16:1) [mitochondrial membrane]

1225. phosphatidate (1-18:1, 2-16:1) transport, ER membrane-Golgi membrane (r_3800)
   phosphatidate (1-18:1, 2-16:1) [endoplasmic reticulum membrane] <-> phosphatidate (1-18:1, 2-16:1) [Golgi membrane]

1226. phosphatidate (1-18:1, 2-16:1) transport, ER membrane-vacuolar membrane (r_3832)
   phosphatidate (1-18:1, 2-16:1) [endoplasmic reticulum membrane] <-> phosphatidate (1-18:1, 2-16:1) [vacuolar membrane]

1227. phosphatidate (1-18:1, 2-16:1) [endoplasmic reticulum membrane] SLIME rxn (r_4086)
   phosphatidate (1-18:1, 2-16:1) [endoplasmic reticulum membrane] -> 0.254413 C16:1 chain [cytoplasm] + 0.282467 C18:1 chain [cytoplasm] + 0.672924 phosphatidate backbone [endoplasmic reticulum membrane]